One subsystem of Generated by homology with MetaCyc database (JunGeng/Microbiota-D3), a genome-scale metabolic model of Phocaeicola vulgatus ATCC 8482: 6 reactions and 5 genes.

1. dUDP kinase, EC 2.7.4.6
   ATP + dUDP => ADP + dUTP  (system)
   Genes: ndk [WP_005840793.1]

2. dUTP diphosphatase;dUTP pyrophosphohydrolase;deoxyuridine 5'-triphosphate nucleotidohydrolase;deoxyuridine triphosphatase, EC 3.6.1.23, 3.6.1.9
   dUTP + H2O => dUMP + diphosphate + H+  (system)
   Genes: dut [WP_005845350.1]

3. dTMP synthase;thymidylate synthase;5,10-methylenetetrahydrofolate:dUMP C-methyltransferase, EC 2.1.1.45
   dUMP + (-)CH2H4folate => DIHYDROFOLATE-GLU-N + dTMP  (system)
   Genes: BVU_RS09885 [WP_011965387.1]

4. dTDP kinase, EC 2.7.4.6
   ATP + dTDP => ADP + dTTP  (system)
   Genes: BVU_RS08550 [WP_005839600.1] or ndk [WP_005840793.1]

5. CDP reductase, EC 1.17.4.1
   CDP + Red-Thioredoxin => dCDP + Ox-Thioredoxin + H2O  (system)
   Genes: BVU_RS15620 [WP_005846509.1]

6. dCDP kinase, EC 2.7.4.6
   ATP + dCDP => ADP + dCTP  (system)
   Genes: BVU_RS08550 [WP_005839600.1] or ndk [WP_005840793.1]

Genes: dut, ndk, BVU_RS08550, BVU_RS15620, BVU_RS09885

Subsystem: pyrimidine deoxyribonucleotides de novo biosynthesis I